Reactions with no subsystem in an organism or community that the file does not name (part 4 of 5)
Subsystem of Devosiaceae (asaldivar93/cobra), a genome-scale metabolic model of an organism or community that the file does not name. It holds 1108 reactions and 2597 genes.

632. _RXN1G_818
   a cis,cis-delta9,27-C46:2-[acp] + Malonyl-[acyl-carrier protein] + H+ ⇌ a cis,cis-delta11,29-3-oxo-C48:2-[acp] + Acyl carrier protein + CO2  (cytosol)
   Genes: G185E-6462

633. _RXN1G_557
   a cis,cis-delta7,25-C44:2-[acp] + Malonyl-[acyl-carrier protein] + H+ ⇌ a cis,cis-delta9,27-3-oxo-C46:2-[acp] + Acyl carrier protein + CO2  (cytosol)
   Genes: G185E-6462

634. _RXN1G_334
   a cis,cis-delta5,23-C42:2-[acp] + Malonyl-[acyl-carrier protein] + H+ ⇌ a cis,cis-delta7,25-3-oxo-C44:2-[acp] + Acyl carrier protein + CO2  (cytosol)
   Genes: G185E-6462

635. _RXN1G_79
   a cis,cis-delta3,21-C40:2-[acp] + Malonyl-[acyl-carrier protein] + H+ ⇌ a cis,cis-delta5,23-3-oxo-C42:2-[acp] + Acyl carrier protein + CO2  (cytosol)
   Genes: G185E-6462

636. _RXN1G_883
   a cis,cis-delta17,29-C48:2-[acp] + Malonyl-[acyl-carrier protein] + H+ ⇌ a cis,cis-delta19,31-3-oxo-C50:2-[acp] + Acyl carrier protein + CO2  (cytosol)
   Genes: G185E-6462

637. _RXN1G_660
   a cis,cis-delta15,27-C46:2-[acp] + Malonyl-[acyl-carrier protein] + H+ ⇌ a cis,cis-delta17,29-3-oxo-C48:2-[acp] + Acyl carrier protein + CO2  (cytosol)
   Genes: G185E-6462

638. _RXN1G_424
   a cis,cis-delta13,25-C44:2-[acp] + Malonyl-[acyl-carrier protein] + H+ ⇌ a cis,cis-delta15,27-3-oxo-C46:2-[acp] + Acyl carrier protein + CO2  (cytosol)
   Genes: G185E-6462

639. _RXN1G_32
   a cis,cis-delta11,23-C42:2-[acp] + Malonyl-[acyl-carrier protein] + H+ ⇌ a cis,cis-delta13,25-3-oxo-C44:2-[acp] + Acyl carrier protein + CO2  (cytosol)
   Genes: G185E-6462

640. _RXN1G_580
   a cis,cis-delta9,21-C40:2-[acp] + Malonyl-[acyl-carrier protein] + H+ ⇌ a cis,cis-delta11,23-3-oxo-C42:2-[acp] + Acyl carrier protein + CO2  (cytosol)
   Genes: G185E-6462

641. _RXN1G_172
   a cis,cis-delta7,19-C38:2-[acp] + Malonyl-[acyl-carrier protein] + H+ ⇌ a cis,cis-delta9,21-3-oxo-C40:2-[acp] + Acyl carrier protein + CO2  (cytosol)
   Genes: G185E-6462

642. _RXN1G_89
   a cis,cis-delta5,17-C36:2-[acp] + Malonyl-[acyl-carrier protein] + H+ ⇌ a cis,cis-delta7,19-3-oxo-C38:2-[acp] + Acyl carrier protein + CO2  (cytosol)
   Genes: G185E-6462

643. _RXN1G_202
   a cis,cis-delta3,15-C34:2-[acp] + Malonyl-[acyl-carrier protein] + H+ ⇌ a cis,cis-delta5,17-3-oxo-C36:2-[acp] + Acyl carrier protein + CO2  (cytosol)
   Genes: G185E-6462

644. _RXN1G_132
   a cis-delta19-C38:1-[acp] + Malonyl-[acyl-carrier protein] + H+ ⇌ a cis-delta21-3-oxo-C40:1-[acp] + Acyl carrier protein + CO2  (cytosol)
   Genes: G185E-6461

645. _RXN1G_1003
   a cis-delta17-C36:1-[acp] + Malonyl-[acyl-carrier protein] + H+ ⇌ a cis-delta19-3-oxo-C38:1-[acp] + Acyl carrier protein + CO2  (cytosol)
   Genes: G185E-6461

646. _RXN1G_840
   a cis-delta15-C34:1-[acp] + Malonyl-[acyl-carrier protein] + H+ ⇌ a cis-delta17-3-oxo-C36:1-[acp] + Acyl carrier protein + CO2  (cytosol)
   Genes: G185E-6461

647. _RXN1G_324
   a cis-delta13-C32:1-[acp] + Malonyl-[acyl-carrier protein] + H+ ⇌ a cis-delta15-3-oxo-C34:1-[acp] + Acyl carrier protein + CO2  (cytosol)
   Genes: G185E-6461

648. _RXN1G_236
   a cis-delta11-C30:1-[acp] + Malonyl-[acyl-carrier protein] + H+ ⇌ a cis-delta13-3-oxo-C32:1-[acp] + Acyl carrier protein + CO2  (cytosol)
   Genes: G185E-6461

649. _RXN1G_138
   a cis-delta9-C28:1-[acp] + Malonyl-[acyl-carrier protein] + H+ ⇌ a cis-delta11-3-oxo-C30:1-[acp] + Acyl carrier protein + CO2  (cytosol)
   Genes: G185E-6461

650. _RXN1G_218
   a cis-delta7-C26:1-[acp] + Malonyl-[acyl-carrier protein] + H+ ⇌ a cis-delta9-3-oxo-C28:1-[acp] + Acyl carrier protein + CO2  (cytosol)
   Genes: G185E-6461

651. _RXN1G_306
   a cis-delta5-C24:1-[acp] + Malonyl-[acyl-carrier protein] + H+ ⇌ a cis-delta7-3-oxo-C26:1-[acp] + Acyl carrier protein + CO2  (cytosol)
   Genes: G185E-6461

652. _MALONYL_COA_ACP_TRANSACYL_RXN
   Malonyl-CoA + Acyl carrier protein ⇌ CoA + Malonyl-[acyl-carrier protein]  (cytosol)
   Genes: G-8321 or G185E-6458 or YOR221C or HS02028 or G-58735 or EG11317

653. _3_OXOACYL_ACP_SYNTH_RXN
   Saturated-Fatty-Acyl-ACPs + Malonyl-[acyl-carrier protein] + H+ → 3-oxoacyl-[acyl-carrier-protein] + CO2 + Acyl carrier protein  (cytosol)
   Genes: AT5G46290 or EG10274 or EG12606 Closed in the default model.

654. _3_OXOACYL_ACP_REDUCT_RXN
   3-oxoacyl-[acyl-carrier-protein] + NADPH + H+ ⇌ (3R)-3-Hydroxyacyl-[acyl-carrier protein] + NADP+  (cytosol)
   Genes: AT1G24360 or G-12256 or YKL055C or EG11318

655. _3_HYDROXYDECANOYL_ACP_DEHYDR_RXN
   (3R)-3-Hydroxyacyl-[acyl-carrier protein] ⇌ trans-2,3-Dehydroacyl-[acyl-carrier protein] + H2O  (cytosol)
   Genes: G66-33210 or G3O-31118 or EG11284 or EG10273

656. _ENOYL_ACP_REDUCT_NADH_RXN
   trans-2,3-Dehydroacyl-[acyl-carrier protein] + NADH + H+ ⇌ Saturated-Fatty-Acyl-ACPs + NAD+  (cytosol)
   Genes: G-10792 or G-15302 or G-15301 or EG11528

657. _ENOYL_ACP_REDUCT_NADPH_RXN
   NADPH + trans-2,3-Dehydroacyl-[acyl-carrier protein] + H+ ⇌ Saturated-Fatty-Acyl-ACPs + NADP+  (cytosol)
   Genes: BSU08650 or G3O-29006 or EG11528

658. _RXN1G_94
   a cis,cis-delta15,33-C52:2-[acp] + Malonyl-[acyl-carrier protein] + H+ → a cis,cis-delta17,35-3-oxo-C54:2-[acp] + Acyl carrier protein + CO2  (cytosol)
   Genes: G185E-6462

659. _RXN1G_184
   a cis,cis-delta17,35-3-oxo-C54:2-[acp] + NADPH + H+ ⇌ a cis,cis-delta 17,35-3-hydroxy-C54:2-[acyl-carrier-protein] + NADP+  (cytosol)
   Genes: G185E-5667

660. _RXN1G_220
   a cis,cis-delta 17,35-3-hydroxy-C54:2-[acyl-carrier-protein] ⇌ a trans-delta2-cis,cis-delta17,35-C54:3-[acp] + H2O  (cytosol)
   Genes: G185E-4779 or G185E-4778

661. _RXN1G_276
   a trans-delta2-cis,cis-delta17,35-C54:3-[acp] + NADH + H+ ⇌ a cis,cis-delta17,35-C54:2-[acp] + NAD+  (cytosol)
   Genes: G185E-5668

662. _231180_RXN
   Acetyl-CoA + Malonyl-[acyl-carrier protein] + H+ ⇌ an acetoacetyl-[acp] + CoA + CO2  (cytosol)
   Genes: G-8322 or G185E-6762 or G-15300 or EG10277

663. _RXN1G_364
   a cis-delta7-3-oxo-C26:1-[acp] + NADPH + H+ ⇌ a cis-delta7-3-hydroxyC26:1-[acp] + NADP+  (cytosol)
   Genes: G185E-5667

664. _RXN1G_420
   a cis-delta7-3-hydroxyC26:1-[acp] ⇌ a trans-delta2-cis-delta7-C26:2-[acp] + H2O  (cytosol)
   Genes: G185E-4778 or G185E-4777

665. _RXN1G_37
   a trans-delta2-cis-delta7-C26:2-[acp] + NADH + H+ ⇌ a cis-delta7-C26:1-[acp] + NAD+  (cytosol)
   Genes: G185E-5668

666. _RXN1G_240
   a cis-delta9-3-oxo-C28:1-[acp] + NADPH + H+ ⇌ a cis-delta9-3-hydroxyC28:1-[acp] + NADP+  (cytosol)
   Genes: G185E-5667

667. _RXN1G_266
   a cis-delta9-3-hydroxyC28:1-[acp] ⇌ a trans-delta2-cis-delta9-C28:2-[acp] + H2O  (cytosol)
   Genes: G185E-4778 or G185E-4777

668. _RXN1G_285
   a trans-delta2-cis-delta9-C28:2-[acp] + NADH + H+ ⇌ a cis-delta9-C28:1-[acp] + NAD+  (cytosol)
   Genes: G185E-5668

669. _RXN1G_163
   a cis-delta11-3-oxo-C30:1-[acp] + NADPH + H+ ⇌ a cis-delta11-3-hydroxyC30:1-[acp] + NADP+  (cytosol)
   Genes: G185E-5667

670. _RXN1G_188
   a cis-delta11-3-hydroxyC30:1-[acp] ⇌ a trans-delta2-cis-delta11-C30:2-[acp] + H2O  (cytosol)
   Genes: G185E-4778 or G185E-4777

671. _RXN1G_210
   a trans-delta2-cis-delta11-C30:2-[acp] + NADH + H+ ⇌ a cis-delta11-C30:1-[acp] + NAD+  (cytosol)
   Genes: G185E-5668

672. _RXN1G_260
   a cis-delta13-3-oxo-C32:1-[acp] + NADPH + H+ ⇌ a cis-delta13-3-hydroxyC32:1-[acp] + NADP+  (cytosol)
   Genes: G185E-5667

673. _RXN1G_279
   a cis-delta13-3-hydroxyC32:1-[acp] ⇌ a trans-delta2-cis-delta13-C32:2-[acp] + H2O  (cytosol)
   Genes: G185E-4778 or G185E-4777

674. _RXN1G_299
   a trans-delta2-cis-delta13-C32:2-[acp] + NADH + H+ ⇌ a cis-delta13-C32:1-[acp] + NAD+  (cytosol)
   Genes: G185E-5668

675. _RXN1G_358
   a cis-delta15-3-oxo-C34:1-[acp] + NADPH + H+ ⇌ a cis-delta15-3-hydroxyC34:1-[acp] + NADP+  (cytosol)
   Genes: G185E-5667

676. _RXN1G_377
   a cis-delta15-3-hydroxyC34:1-[acp] ⇌ a trans-delta2-cis-delta15-C34:2-[acp] + H2O  (cytosol)
   Genes: G185E-4778 or G185E-4777

677. _RXN1G_674
   a trans-delta2-cis-delta15-C34:2-[acp] ⇌ a cis,cis-delta3,15-C34:2-[acp]  (cytosol)
   Genes: G185E-5308 or G185E-5309

678. _RXN1G_396
   a trans-delta2-cis-delta15-C34:2-[acp] + NADH + H+ ⇌ a cis-delta15-C34:1-[acp] + NAD+  (cytosol)
   Genes: G185E-5668

679. _RXN1G_881
   a cis-delta17-3-oxo-C36:1-[acp] + NADPH + H+ ⇌ a cis-delta17-3-hydroxyC36:1-[acp] + NADP+  (cytosol)
   Genes: G185E-5667

680. _RXN1G_912
   a cis-delta17-3-hydroxyC36:1-[acp] ⇌ a trans-delta2-cis-delta17-C36:2-[acp] + H2O  (cytosol)
   Genes: G185E-4778 or G185E-4777

681. _RXN1G_962
   a trans-delta2-cis-delta17-C36:2-[acp] + NADH + H+ → a cis-delta17-C36:1-[acp] + NAD+  (cytosol)
   Genes: G185E-5668

682. _RXN1G_1053
   a cis-delta19-3-oxo-C38:1-[acp] + NADPH + H+ ⇌ a cis-delta19-3-hydroxyC38:1-[acp] + NADP+  (cytosol)
   Genes: G185E-5667

683. _RXN1G_1084
   a cis-delta19-3-hydroxyC38:1-[acp] ⇌ a trans-delta2-cis-delta19-C38:2-[acp] + H2O  (cytosol)
   Genes: G185E-4778 or G185E-4777

684. _RXN1G_1130
   a trans-delta2-cis-delta19-C38:2-[acp] + NADH + H+ ⇌ a cis-delta19-C38:1-[acp] + NAD+  (cytosol)
   Genes: G185E-5668

685. _RXN1G_287
   a cis-delta21-3-oxo-C40:1-[acp] + NADPH + H+ ⇌ a cis-delta21-3-hydroxyC40:1-[acp] + NADP+  (cytosol)
   Genes: G185E-5667

686. _RXN1G_355
   a cis-delta21-3-hydroxyC40:1-[acp] ⇌ a trans-delta2-cis-delta21-C40:2-[acp] + H2O  (cytosol)
   Genes: G185E-4778 or G185E-4777

687. _RXN1G_53
   a trans-delta2-cis-delta21-C40:2-[acp] ⇌ a cis,cis-delta3,21-C40:2-[acp]  (cytosol)
   Genes: G185E-5309 or G185E-5308

688. _RXN1G_408
   a cis,cis-delta5,17-3-oxo-C36:2-[acp] + NADPH + H+ ⇌ a cis,cis-delta5,17-3-hydroxyC36:2[acp] + NADP+  (cytosol)
   Genes: G185E-5667

689. _RXN1G_464
   a cis,cis-delta5,17-3-hydroxyC36:2[acp] ⇌ a trans-delta2-cis,cis-5,17-C36:3-[acp] + H2O  (cytosol)
   Genes: G185E-4778 or G185E-4777

690. _RXN1G_193
   a trans-delta2-cis,cis-5,17-C36:3-[acp] + NADH + H+ ⇌ a cis,cis-delta5,17-C36:2-[acp] + NAD+  (cytosol)
   Genes: G185E-5668

691. _RXN1G_262
   a cis,cis-delta7,19-3-oxo-C38:2-[acp] + NADPH + H+ ⇌ a cis,cis-delta7,19-3-hydroxyC38:2-[acp] + NADP+  (cytosol)
   Genes: G185E-5667

692. _RXN1G_308
   a cis,cis-delta7,19-3-hydroxyC38:2-[acp] ⇌ a trans-delta2-cis-cis-delta7-19-C38:3-[acp] + H2O  (cytosol)
   Genes: G185E-4778 or G185E-4777

693. _RXN1G_339
   a trans-delta2-cis-cis-delta7-19-C38:3-[acp] + NADH + H+ ⇌ a cis,cis-delta7,19-C38:2-[acp] + NAD+  (cytosol)
   Genes: G185E-5668

694. _RXN1G_252
   a cis,cis-delta9,21-3-oxo-C40:2-[acp] + NADPH + H+ ⇌ a cis,cis-delta 9,21-3-hydroxy C40:2-[acyl-carrier-protein] + NADP+  (cytosol)
   Genes: G185E-5667

695. _RXN1G_309
   a cis,cis-delta 9,21-3-hydroxy C40:2-[acyl-carrier-protein] ⇌ a trans-delta2-cis,cis-9,21-C40:3-[acp] + H2O  (cytosol)
   Genes: G185E-4778 or G185E-4777

696. _RXN1G_509
   a trans-delta2-cis,cis-9,21-C40:3-[acp] + NADH + H+ ⇌ a cis,cis-delta9,21-C40:2-[acp] + NAD+  (cytosol)
   Genes: G185E-5668

697. _RXN1G_637
   a cis,cis-delta11,23-3-oxo-C42:2-[acp] + NADPH + H+ ⇌ a cis,cis-delta 11,23-3-hydroxy C42:2-[acyl-carrier-protein] + NADP+  (cytosol)
   Genes: G185E-5667

698. _RXN1G_127
   a cis,cis-delta 11,23-3-hydroxy C42:2-[acyl-carrier-protein] ⇌ a trans-delta2-cis,cis-delta11,23-C42:3-[acp] + H2O  (cytosol)
   Genes: G185E-4778 or G185E-4777

699. _RXN1G_196
   a trans-delta2-cis,cis-delta11,23-C42:3-[acp] + NADH + H+ ⇌ a cis,cis-delta11,23-C42:2-[acp] + NAD+  (cytosol)
   Genes: G185E-5668

700. _RXN1G_203
   a cis,cis-delta13,25-3-oxo-C44:2-[acp] + NADPH + H+ ⇌ a cis,cis 13,25-3-hydroxy C44:2-[acyl-carrier-protein] + NADP+  (cytosol)
   Genes: G185E-5667

701. _RXN1G_294
   a cis,cis 13,25-3-hydroxy C44:2-[acyl-carrier-protein] ⇌ a trans-delta2-cis,cis-delta13,25-C44:3-[acp] + H2O  (cytosol)
   Genes: G185E-4778 or G185E-4777

702. _RXN1G_337
   a trans-delta2-cis,cis-delta13,25-C44:3-[acp] + NADH + H+ ⇌ a cis,cis-delta13,25-C44:2-[acp] + NAD+  (cytosol)
   Genes: G185E-5668

703. _RXN1G_481
   a cis,cis-delta15,27-3-oxo-C46:2-[acp] + NADPH + H+ ⇌ a cis,cis-delta15,27-3-hydroxyC46:2-[acp] + NADP+  (cytosol)
   Genes: G185E-5667

704. _RXN1G_554
   a cis,cis-delta15,27-3-hydroxyC46:2-[acp] ⇌ a trans-delta2-cis,cis-delta15,27-C46:3-[acp] + H2O  (cytosol)
   Genes: G185E-4779 or G185E-4778

705. _RXN1G_607
   a trans-delta2-cis,cis-delta15,27-C46:3-[acp] + NADH + H+ ⇌ a cis,cis-delta15,27-C46:2-[acp] + NAD+  (cytosol)
   Genes: G185E-5668

706. _RXN1G_717
   a cis,cis-delta17,29-3-oxo-C48:2-[acp] + NADPH + H+ ⇌ a cis,cis-delta 17,29-3-hydroxy C48:2-[acyl-carrier-protein] + NADP+  (cytosol)
   Genes: G185E-5667

707. _RXN1G_760
   a cis,cis-delta 17,29-3-hydroxy C48:2-[acyl-carrier-protein] ⇌ a trans-delta2-cis,cis-delta17,29-C48:3-[acp] + H2O  (cytosol)
   Genes: G185E-4779 or G185E-4778

708. _RXN1G_820
   a trans-delta2-cis,cis-delta17,29-C48:3-[acp] + NADH + H+ ⇌ a cis,cis-delta17,29-C48:2-[acp] + NAD+  (cytosol)
   Genes: G185E-5668

709. _RXN1G_951
   a cis,cis-delta19,31-3-oxo-C50:2-[acp] + NADPH + H+ ⇌ a cis,cis-delta19,31-3-hydroxyC50:2-[acp] + NADP+  (cytosol)
   Genes: G185E-5667

710. _RXN1G_1004
   a cis,cis-delta19,31-3-hydroxyC50:2-[acp] ⇌ a trans-delta2-cis,cis-delta19,31-C50:3-[acp] + H2O  (cytosol)
   Genes: G185E-4779 or G185E-4778

711. _RXN1G_1057
   a trans-delta2-cis,cis-delta19,31-C50:3-[acp] + NADH + H+ ⇌ a cis,cis-delta19,31-C50:2-[acp] + NAD+  (cytosol)
   Genes: G185E-5668

712. _RXN1G_182
   a cis,cis-delta5,23-3-oxo-C42:2-[acp] + NADPH + H+ ⇌ a cis,cis-delta5,23-3-hydroxyC42:2-[acp] + NADP+  (cytosol)
   Genes: G185E-5667

713. _RXN1G_214
   a cis,cis-delta5,23-3-hydroxyC42:2-[acp] ⇌ a trans-delta2-cis,cis-delta5,23-C42:3-[acp] + H2O  (cytosol)
   Genes: G185E-4778 or G185E-4777

714. _RXN1G_248
   a trans-delta2-cis,cis-delta5,23-C42:3-[acp] + NADH + H+ ⇌ a cis,cis-delta5,23-C42:2-[acp] + NAD+  (cytosol)
   Genes: G185E-5668

715. _RXN1G_384
   a cis,cis-delta7,25-3-oxo-C44:2-[acp] + NADPH + H+ ⇌ a cis,cis-delta7,25-3-hydroxyC44:2-[acp] + NADP+  (cytosol)
   Genes: G185E-5667

716. _RXN1G_425
   a cis,cis-delta7,25-3-hydroxyC44:2-[acp] ⇌ a trans-delta2-cis,cis-delta7,25-C44:3-[acp] + H2O  (cytosol)
   Genes: G185E-4778 or G185E-4777

717. _RXN1G_468
   a trans-delta2-cis,cis-delta7,25-C44:3-[acp] + NADH + H+ ⇌ a cis,cis-delta7,25-C44:2-[acp] + NAD+  (cytosol)
   Genes: G185E-5668

718. _RXN1G_613
   a cis,cis-delta9,27-3-oxo-C46:2-[acp] + NADPH + H+ ⇌ a cis,cis-delta9,27-3-hydroxyC46:2-[acp] + NADP+  (cytosol)
   Genes: G185E-5667

719. _RXN1G_645
   a cis,cis-delta9,27-3-hydroxyC46:2-[acp] ⇌ a trans-delta2-cis,cis-delta9,27-C46:3-[acp] + H2O  (cytosol)
   Genes: G185E-4779 or G185E-4778

720. _RXN1G_686
   a trans-delta2-cis,cis-delta9,27-C46:3-[acp] + NADH + H+ ⇌ a cis,cis-delta9,27-C46:2-[acp] + NAD+  (cytosol)
   Genes: G185E-5668

721. _RXN1G_853
   a cis,cis-delta11,29-3-oxo-C48:2-[acp] + NADPH + H+ ⇌ a cis,cis-delta 11,29-3-hydroxy C48:2-[acyl-carrier-protein] + NADP+  (cytosol)
   Genes: G185E-5667

722. _RXN1G_884
   a cis,cis-delta 11,29-3-hydroxy C48:2-[acyl-carrier-protein] ⇌ a trans-delta2-cis,cis-delta11,29-C48:3-[acp] + H2O  (cytosol)
   Genes: G185E-4779 or G185E-4778

723. _RXN1G_915
   a trans-delta2-cis,cis-delta11,29-C48:3-[acp] + NADH + H+ ⇌ a cis,cis-delta11,29-C48:2-[acp] + NAD+  (cytosol)
   Genes: G185E-5668

724. _RXN1G_1050
   a cis,cis-delta13,31-3-oxo-C50:2-[acp] + NADPH + H+ ⇌ a cis,cis-delta 13,31-3-hydroxy C50:2-[acyl-carrier-protein] + NADP+  (cytosol)
   Genes: G185E-5667

725. _RXN1G_1081
   a cis,cis-delta 13,31-3-hydroxy C50:2-[acyl-carrier-protein] ⇌ a trans-delta2-cis,cis-delta13,31-C50:3-[acp] + H2O  (cytosol)
   Genes: G185E-4779 or G185E-4778

726. _RXN1G_1117
   a trans-delta2-cis,cis-delta13,31-C50:3-[acp] + NADH + H+ ⇌ a cis,cis-delta13,31-C50:2-[acp] + NAD+  (cytosol)
   Genes: G185E-5668

727. _RXN1G_1247
   a cis,cis-delta15,33-3-oxo-C52:2-[acp] + NADPH + H+ ⇌ a cis,cis-delta 15,33-3-hydroxy-C52:2-[acyl-carrier-protein] + NADP+  (cytosol)
   Genes: G185E-5667

728. _RXN1G_1278
   a cis,cis-delta 15,33-3-hydroxy-C52:2-[acyl-carrier-protein] ⇌ a trans-delta2-cis,cis-delta15,33-C52:3-[acp] + H2O  (cytosol)
   Genes: G185E-4779 or G185E-4778

729. _RXN1G_1325
   a trans-delta2-cis,cis-delta15,33-C52:3-[acp] + NADH + H+ ⇌ a cis,cis-delta15,33-C52:2-[acp] + NAD+  (cytosol)
   Genes: G185E-5668

730. _RXN1G_409
   a cis,cis-delta19,37-3-oxo-C56:2-[acp] + NADPH + H+ ⇌ a cis,cis-delta 19,37-3-hydroxy-C56:2-[acyl-carrier-protein] + NADP+  (cytosol)
   Genes: G185E-5667

731. _RXN1G_440
   a cis,cis-delta 19,37-3-hydroxy-C56:2-[acyl-carrier-protein] ⇌ a trans-delta2-cis,cis-delta19,37-C56:3-[acp] + H2O  (cytosol)
   Genes: G185E-4779 or G185E-4778

732. _RXN1G_471
   a trans-delta2-cis,cis-delta19,37-C56:3-[acp] + NADH + H+ ⇌ a cis,cis-delta19-37-C56:2-[acp] + NAD+  (cytosol)
   Genes: G185E-5668

733. _RXN1G_617
   a cis,cis-delta21,39-3-oxo-C58:2-[acp] + NADPH + H+ ⇌ a cis,cis-delta-21,39-3-hydroxy-C58:2-[acyl-carrier-protein] + NADP+  (cytosol)
   Genes: G185E-5667

734. _RXN1G_648
   a cis,cis-delta-21,39-3-hydroxy-C58:2-[acyl-carrier-protein] ⇌ a trans-delta2-cis,cis-delta21,39-C58:3-[acp] + H2O  (cytosol)
   Genes: G185E-4779 or G185E-4778

735. _RXN1G_679
   a trans-delta2-cis,cis-delta21,39-C58:3-[acp] + NADH + H+ ⇌ a cis,cis-delta21,39-C58:2-[acp] + NAD+  (cytosol)
   Genes: G185E-5668

736. _RXN0_2142
   a (5Z)-3-oxo-dodec-5-enoyl-[acp] + NADPH + H+ ⇌ a (3R)-hydroxy cis delta5-dodecenoyl-[acp] + NADP+  (cytosol)
   Genes: EG11318

737. _RXN0_2144
   a (3R)-hydroxy cis delta5-dodecenoyl-[acp] ⇌ H2O + Trans-D3-cis-D5-dodecenoyl-ACPs  (cytosol)
   Genes: EG11284

738. _RXN0_2145
   Trans-D3-cis-D5-dodecenoyl-ACPs + NADH + H+ ⇌ NAD+ + Cis-dodec-5-enoyl-[acyl-carrier protein] (n-C12:1)  (cytosol)
   Genes: EG11528

739. _RXN_10462
   Acyl-[acyl-carrier protein] + Glycerol 3-phosphate → 1 Acyl sn glycerol 3 phosphate + Acyl carrier protein  (cytosol)
   Genes: AT1G32200 or HS04350 or EG10740

740. _27739_RXN
   H+ + Glycerol 3-phosphate + CTP ⇌ CDPglycerol + Diphosphate  (cytosol)
   Genes: BSU35740 or G-44668 or G-44685

741. _QUINOLINATE_SYNTHA_RXN
   Dihydroxyacetone phosphate + Iminoaspartate → Phosphate + Quinolinate + 2 H2O  (cytosol)
   Genes: AT5G50210 or EG10630

742. _QUINOPRIBOTRANS_RXN
   2 H+ + 5-Phospho-alpha-D-ribose 1-diphosphate + Quinolinate → CO2 + Nicotinate D-ribonucleotide + Diphosphate  (cytosol)
   Genes: YFR047C or G-9689 or G-9690 or AT2G01350 or HS02508 or EG11546

743. _RXN_2902
   Malonate semialdehyde + CoA + NAD+ → Acetyl-CoA + CO2 + NADH  (cytosol)
   Genes: BSU39760 or G-43704

744. _RXN0_6512
   3-oxo-5,6-dehydrosuberyl-CoA + CoA ⇌ (E)-3,4-dehydroadipoyl-CoA + Acetyl-CoA  (cytosol)
   Genes: G-12263 or HS00752 or YIL160C or G6718

745. _RXN_3641
   3-Oxoadipyl-CoA + CoA ⇌ Succinyl-CoA + Acetyl-CoA  (cytosol)
   Genes: G-2292 or G-9823 or G-12263 or G6718

746. _HOMOSERINE_O_ACETYLTRANSFERASE_RXN
   L-Homoserine + Acetyl-CoA ⇌ O Acetyl L homoserine + CoA  (cytosol)
   Genes: YNL277W or G-7084 or G-7144 or G-15490

747. _ACETYLHOMOSER_CYS_RXN
   O Acetyl L homoserine + Hydrogen sulfide → H+ + L-Homocysteine + Acetate  (cytosol)
   Genes: YLR303W or G-7085 or G18NG-10215

748. _SERINE_O_ACETTRAN_RXN
   L-Serine + Acetyl-CoA ⇌ O-Acetyl-L-serine + CoA  (cytosol)
   Genes: AT3G13110 or AT1G55920 or AT5G56760 or G-16007 or EG10187

749. _ACSERLY_RXN
   O-Acetyl-L-serine + Hydrogen sulfide → L-Cysteine + Acetate + H+  (cytosol)
   Genes: AT4G14880 or AT2G43750 or AT3G59760 or G-16008 or G-58359 or EG10193 or EG10192

750. _CYSTEINE__TRNA_LIGASE_RXN
   TRNA(Cys) + L-Cysteine + ATP ⇌ L-Cysteinyl-tRNA(Cys) + Diphosphate + AMP  (cytosol)
   Genes: EG10196

751. _RXN_12588
   Unsulfurated-Sulfur-Acceptors + L-Cysteine → L-Alanine + S-sulfanyl-[sulfur acceptor]  (cytosol)
   Genes: G6906 or G3O-29283 or BSU29590 or HS01304 or G7325

752. _SUCCCOASYN_RXN
   Succinate + CoA + ATP ⇌ Succinyl-CoA + ADP + Phosphate  (cytosol)
   Genes: G-10133 or G-10132 or G-10138 or G-10137 or HS08877 or HS06116 or G185E-5106 or G185E-5107 or G-18025 or G-18026 or EG10981 or EG10982

753. _5_AMINOLEVULINIC_ACID_SYNTHASE_RXN
   H+ + Glycine + Succinyl-CoA → CO2 + CoA + 5-Amino-4-oxopentanoate  (cytosol)
   Genes: G-9025 or G-10074 or HS08311 or HS00424 or G-34494

754. _RXN_10085
   Succinyl-CoA + 4-Methyl-3-oxoadipate → Succinate + 4-methyl-3-ketoadipyl-CoA  (cytosol)

755. _RXN_10086
   4-methyl-3-ketoadipyl-CoA + CoA → (2S)-methylsuccinyl-CoA + Acetyl-CoA  (cytosol)

756. _3_OXOADIPATE_COA_TRANSFERASE_RXN
   Succinyl-CoA + 3-Oxoadipate → Succinate + 3-Oxoadipyl-CoA  (cytosol)
   Genes: G-2291 or G-2290

757. _RXN0_2044
   (3S)-3-Hydroxyadipyl-CoA + NAD+ ⇌ H+ + 3-Oxoadipyl-CoA + NADH  (cytosol)
   Genes: G6716

758. _RXN_2425
   (E)-3,4-dehydroadipoyl-CoA + H2O ⇌ (3S)-3-Hydroxyadipyl-CoA  (cytosol)
   Genes: G-12264

759. _PHOSPHASERSYN_RXN
   CDP-diacylglycerol(2-) + L-Serine ⇌ CMP + Phosphatidylserine + H+  (cytosol)
   Genes: G-9858 or G-11081 or EG10781

760. _PHOSPHASERDECARB_RXN
   Phosphatidylserine + H+ ⇌ L-1-PHOSPHATIDYL-ETHANOLAMINE + CO2  (cytosol)
   Genes: HS01985 or AT5G57190 or AT4G25970 or AT4G16700 or EG10775

761. _RXN_12195
   H2O + CTP → H+ + Phosphate + CDP  (cytosol)
   Genes: HS06064 or G-15527

762. _CDPREDUCT_RXN
   CDP + Reduced thioredoxin → DCDP + Oxidized thioredoxin + H2O  (cytosol)
   Genes: G-12120 or G-12124 or G-12125 or HS10398 or HS09541 or AT3G23580 or AT2G21790 or YER070W or YGR180C or YJL026W or EG10661 or EG10660

763. _1848_RXN
   3'-Phosphoadenylyl sulfate + Reduced thioredoxin ⇌ Adenosine 3',5'-bisphosphate + Oxidized thioredoxin + 2 H+ + Sulfite  (cytosol)
   Genes: YPR167C or EG10189

764. _325_BISPHOSPHATE_NUCLEOTIDASE_RXN
   Adenosine 3',5'-bisphosphate + H2O → Phosphate + AMP  (cytosol)
   Genes: EG10043

765. _THIOREDOXIN_REDUCT_NADPH_RXN
   Oxidized thioredoxin + NADPH + H+ → Reduced thioredoxin + NADP+  (cytosol)
   Genes: G-195 or G-11627 or EG11032

766. _UDPREDUCT_RXN
   UDP + Reduced thioredoxin → DUDP + Oxidized thioredoxin + H2O  (cytosol)
   Genes: HS10398 or HS09541 or AT3G23580 or AT2G21790 or YER070W or YGR180C or YJL026W or EG10661 or EG10660

767. _ADPREDUCT_RXN
   ADP + Reduced thioredoxin → DADP + Oxidized thioredoxin + H2O  (cytosol)
   Genes: HS10398 or HS09541 or AT3G23580 or AT2G21790 or YER070W or YGR180C or YJL026W or EG10661 or EG10660

768. _RXN0_747
   ADP + Reduced-NrdH-Proteins ⇌ DADP + Oxidized-NrdH-Proteins + H2O  (cytosol)
   Genes: G-10550 or G-10551 or EG12381 or EG20257

769. _RXN0_748
   GDP + Reduced-NrdH-Proteins ⇌ DGDP + Oxidized-NrdH-Proteins + H2O  (cytosol)
   Genes: G-10550 or G-10551 or EG12381 or EG20257

770. _GDPREDUCT_RXN
   GDP + Reduced thioredoxin → DGDP + Oxidized thioredoxin + H2O  (cytosol)
   Genes: HS10398 or HS09541 or AT3G23580 or AT2G21790 or YER070W or YGR180C or YJL026W or EG10661 or EG10660

771. _SULFITE_REDUCT_RXN
   3 NADPH + 5 H+ + Sulfite ⇌ Hydrogen sulfide + 3 NADP+ + 3 H2O  (cytosol)
   Genes: YJR137C or YFR030W or EG10190 or EG10191

772. _CDPKIN_RXN
   CDP + ATP → CTP + ADP  (cytosol)
   Genes: HS04463 or HS00300 or AT4G09320 or YKL067W or EG10650 or EG10032

773. _BM_RNA
   4.13333e-05 ATP + 6.75257e-05 UTP + 6.78765e-05 CTP + 8.75243e-05 GTP → RNA  (cytosol)

774. _RXN_11832
   ATP + CMP ⇌ ADP + CDP  (cytosol)
   Genes: G-180 or HS08663 or AT5G26667 or YKL024C or EG11265

775. _RXN0_5114
   O-Phospho-L-serine + H2O → L-Serine + Phosphate  (cytosol)
   Genes: AT1G18640 or HS07370 or EG10727 or EG11934 or EG10945

776. _SERINE__TRNA_LIGASE_RXN
   TRNA(Ser) + L-Serine + ATP ⇌ L-Seryl-tRNA(Ser) + Diphosphate + AMP  (cytosol)
   Genes: G-11404 or EG10947

777. _RXN0_2382
   L-Serine + Indole → L-Tryptophan + H2O  (cytosol)
   Genes: G-234 or G-2603 or G-2622 or AT5G54810 or AT5G38530 or EG11025

778. _TRYPTOPHAN__TRNA_LIGASE_RXN
   L-Tryptophan + TRNA(Trp) + ATP ⇌ AMP + Diphosphate + L-Tryptophanyl-tRNA(Trp)  (cytosol)
   Genes: EG11030

779. _RXN_961
   D-Ribulose 1,5-bisphosphate + O2 → 2-Phosphoglycolate + 3-Phospho-D-glycerate + 2 H+  (cytosol)
   Genes: AT5G38430 or AT1G67090 or AT5G38410 or ATCG00490 or AT5G38420 or G-526 or G-527

780. _GPH_RXN
   2-Phosphoglycolate + H2O → Glycolate + Phosphate  (cytosol)
   Genes: AT5G47760 or AT5G36790 or AT5G36700 or EG10727 or EG11871

781. _RXN_969
   Glycolate + O2 → Glyoxylate + Hydrogen peroxide  (cytosol)
   Genes: AT3G14420

782. _PPENTOMUT_RXN
   Alpha-D-Ribose 1-phosphate ⇌ D-Ribose 5-phosphate  (cytosol)
   Genes: HS09924 or EG10220

783. _PRPPSYN_RXN
   D-Ribose 5-phosphate + ATP ⇌ H+ + 5-Phospho-alpha-D-ribose 1-diphosphate + AMP  (cytosol)
   Genes: G-157 or HS07410 or HS02317 or HS11931 or EG10774

784. _ATPPHOSPHORIBOSYLTRANS_RXN
   ATP + 5-Phospho-alpha-D-ribose 1-diphosphate → 1-(5-Phosphoribosyl)-ATP + Diphosphate  (cytosol)
   Genes: G-216 or AT1G58080 or AT1G09795 or EG10449

785. _HISTPRATPHYD_RXN
   1-(5-Phosphoribosyl)-ATP + H2O ⇌ 1-(5-Phosphoribosyl)-AMP + Diphosphate + H+  (cytosol)
   Genes: G-80664 or G-217 or AT1G31860 or EG10451

786. _HISTCYCLOHYD_RXN
   1-(5-Phosphoribosyl)-AMP + H2O ⇌ 1-(5-Phosphoribosyl)-5-[(5-phosphoribosylamino)methylideneamino]imidazole-4-carboxamide  (cytosol)
   Genes: G-217 or AT1G31860 or EG10451

787. _PRIBFAICARPISOM_RXN
   1-(5-Phosphoribosyl)-5-[(5-phosphoribosylamino)methylideneamino]imidazole-4-carboxamide ⇌ 5-[(5-phospho-1-deoxyribulos-1-ylamino)methylideneamino]-1-(5-phosphoribosyl)imidazole-4-carboxamide  (cytosol)
   Genes: G-218 or AT2G36230 or EG10444

788. _OROPRIBTRANS_RXN
   5-Phospho-alpha-D-ribose 1-diphosphate + Orotate ⇌ Orotidine 5'-phosphate + Diphosphate  (cytosol)
   Genes: AT3G54470 or BSU15560 or YML106W or YMR271C or EG10808

789. _OROTPDECARB_RXN
   H+ + Orotidine 5'-phosphate → CO2 + UMP  (cytosol)
   Genes: AT3G54470 or BSU15550 or YEL021W or EG10809

790. _PRPPAMIDOTRANS_RXN
   5-Phospho-alpha-D-ribose 1-diphosphate + L-Glutamine + H2O → 5-Phospho-beta-D-ribosylamine + Diphosphate + L-Glutamate  (cytosol)
   Genes: YMR300C or HS05157 or EG10794

791. _GLYRIBONUCSYN_RXN
   5-Phospho-beta-D-ribosylamine + ATP + Glycine ⇌ H+ + ADP + Phosphate + N1-(5-Phospho-D-ribosyl)glycinamide  (cytosol)
   Genes: YGL234W or HS08358 or EG10792

792. _CHORISMATEMUT_RXN
   Chorismate → Prephenate  (cytosol)
   Genes: G-279 or G-286 or AT3G29200 or AT5G10870 or AT1G69370 or G-12215 or EG11039 or EG10707

793. _PREPHENATEDEHYDRAT_RXN
   H+ + Prephenate → 2-oxo-3-phenylpropanoate + H2O + CO2  (cytosol)
   Genes: G-287 or G-14927 or EG10707

794. _PREPHENATEDEHYDROG_RXN
   Prephenate + NAD+ → 3-(4-Hydroxyphenyl)pyruvate + CO2 + NADH  (cytosol)
   Genes: G-16085 or EG11039

795. _4_HYDROXYPHENYLPYRUVATE_DIOXYGENASE_RXN
   3-(4-Hydroxyphenyl)pyruvate + O2 → CO2 + Homogentisate  (cytosol)
   Genes: G-2326 or G-9316 or G-10608

796. _HOMOGENTISATE_12_DIOXYGENASE_RXN
   O2 + Homogentisate → H+ + 4 Maleylacetoacetate  (cytosol)
   Genes: HS03728 or G-9320 or G-9323

797. _MALEYLACETOACETATE_ISOMERASE_RXN
   4 Maleylacetoacetate ⇌ 4 Fumarylacetoacetate  (cytosol)
   Genes: HS02114 or G-9327

798. _FUMARYLACETOACETASE_RXN
   H2O + 4 Fumarylacetoacetate → H+ + Fumarate + Acetoacetate  (cytosol)
   Genes: G-9329 or HS02536

799. _ISOCHORSYN_RXN
   Chorismate ⇌ Isochorismate  (cytosol)
   Genes: AT1G74710 or G-1662 or G-10531 or G-10532 or VC0773 or G-11711 or G-11718 or EG12362 or EG10261

800. _ISOCHORMAT_RXN
   H2O + Isochorismate → Pyruvate + 2,3-Dihydro-2,3-dihydroxybenzoate  (cytosol)
   Genes: G-10614 or VC0771 or EG10260

801. _DHBDEHYD_RXN
   2,3-Dihydro-2,3-dihydroxybenzoate + NAD+ → 2,3-Dihydroxybenzoate + NADH + H+  (cytosol)
   Genes: G-10616 or VC0774 or EG10259

802. _RXN_12345
   Chorismate → 3-[(1-carboxylatovinyl)oxy]benzoate + H2O  (cytosol)
   Genes: G-12801 or G-17743 or G-11332

803. _CHORPYRLY_RXN
   Chorismate → 4-Hydroxybenzoate + Pyruvate  (cytosol)
   Genes: G-17958 or G-34507 or G-44338 or G185E-7203 or G-55295 or G-58116 or G-58118 or EG11369

804. _RXN_9222
   All-trans-Heptaprenyl diphosphate + 4-Hydroxybenzoate → 3-[(2E,6E,10E,14E,18E,22E)-3,7,11,15,19,23,27-heptamethyloctacosa-2,6,10,14,18,22,26-heptaen-1-yl]-4-hydroxybenzoic acid + Diphosphate  (cytosol)

805. _RXN_9223
   H+ + 3-[(2E,6E,10E,14E,18E,22E)-3,7,11,15,19,23,27-heptamethyloctacosa-2,6,10,14,18,22,26-heptaen-1-yl]-4-hydroxybenzoic acid → 2-[(2E,6E,10E,14E,18E,22E)-3,7,11,15,19,23,27-heptamethyloctacosa-2,6,10,14,18,22,26-heptaen-1-yl]phenol + CO2  (cytosol)

806. _RXN_9224
   2-[(2E,6E,10E,14E,18E,22E)-3,7,11,15,19,23,27-heptamethyloctacosa-2,6,10,14,18,22,26-heptaen-1-yl]phenol + O2 + NADPH + H+ → 2-heptaprenyl-6-hydroxyphenol + H2O + NADP+  (cytosol)

807. _25139_RXN
   (2E,6E,10E,14E,18E,22E,26E,30E)-3,7,11,15,19,23,27,31,35-nonamethylhexatriaconta-2,6,10,14,18,22,26,30,34-nonaen-1-yl trihydrogen diphosphate + 4-Hydroxybenzoate → 3-nonaprenyl-4-hydroxybenzoic acid + Diphosphate  (cytosol)
   Genes: G-10583 or AT4G23660 or G-14898

808. _RXN_9238
   3-nonaprenyl-4-hydroxybenzoic acid + H+ → 2-[(2E,6E,10E,14E,18E,22E,26E,30E)-3,7,11,15,19,23,27,31,35-nonamethylhexatriaconta-2,6,10,14,18,22,26,30,34-nonaen-1-yl]phenol + CO2  (cytosol)

809. _RXN_9239
   2-[(2E,6E,10E,14E,18E,22E,26E,30E)-3,7,11,15,19,23,27,31,35-nonamethylhexatriaconta-2,6,10,14,18,22,26,30,34-nonaen-1-yl]phenol + O2 + NADPH + H+ → 2-nonaprenyl-6-hydroxyphenol + H2O + NADP+  (cytosol)
   Genes: G-55023

810. _RXN_9230
   All trans Decaprenyl diphosphate + 4-Hydroxybenzoate → 3-Decaprenyl-4-hydroxybenzoate + Diphosphate  (cytosol)
   Genes: HS10617 or G-55025 or HS04454

811. _RXN_9231
   H+ + 3-Decaprenyl-4-hydroxybenzoate → 2-[(2E,6E,10E,14E,18E,22E,26E,30E,34E)-3,7,11,15,19,23,27,31,35,39-decamethyltetraconta-2,6,10,14,18,22,26,30,34,38-decaen-1-yl]phenol + CO2  (cytosol)
   Genes: G-55026

812. _RXN_9232
   2-[(2E,6E,10E,14E,18E,22E,26E,30E,34E)-3,7,11,15,19,23,27,31,35,39-decamethyltetraconta-2,6,10,14,18,22,26,30,34,38-decaen-1-yl]phenol + O2 + NADPH + H+ → 2-decaprenyl-6-hydroxyphenol + H2O + NADP+  (cytosol)
   Genes: G-55029

813. _4_HYDROXYBENZOATE_3_MONOOXYGENASE_RXN
   4-Hydroxybenzoate + O2 + NADPH + H+ → 3,4-Dihydroxybenzoate + H2O + NADP+  (cytosol)
   Genes: G-8966 or G-8990 or G-11258 or G-58114 or G-58121

814. _PROTOCATECHUATE_34_DIOXYGENASE_RXN
   O2 + 3,4-Dihydroxybenzoate → 2 H+ + Cis,cis-Butadiene-1,2,4-tricarboxylate  (cytosol)
   Genes: G-2286 or G-2285 or G-10854 or G-10853

815. _2739_RXN
   Hpr-Histidine + Phosphoenolpyruvate → Pyruvate + Hpr-pi-phospho-L-histidines  (cytosol)
   Genes: EG10789

816. _H2PTEROATESYNTH_RXN
   6-hydroxymethyl-dihydropterin pyrophosphate + 4-Aminobenzoate → 4-{[(2-amino-4-oxo-3,4,7,8-tetrahydropteridin-6-yl)methyl]amino}benzoate + Diphosphate  (cytosol)
   Genes: G-6819 or G-34502 or EG50011

817. _PHENYLALANINE__TRNA_LIGASE_RXN
   TRNA(Phe) + L-Phenylalanine + ATP ⇌ L-Phenylalanyl-tRNA(Phe) + Diphosphate + AMP  (cytosol)
   Genes: EG10710 or EG10709

818. _VALINE__TRNA_LIGASE_RXN
   TRNA(Val) + L-Valine + ATP ⇌ L-Valyl-tRNA(Val) + Diphosphate + AMP  (cytosol)
   Genes: EG11067

819. _GLUTAMINE__TRNA_LIGASE_RXN
   TRNA(Gln) + L-Glutamine + ATP ⇌ L-Glutaminyl-tRNA(Gln) + Diphosphate + AMP  (cytosol)
   Genes: G-10742 or EG10390

820. _RXN_19342
   cob(II)inamide + a ⇌ [corrinoid adenosyltranferase]-cob(II)inamide  (cytosol)
   Genes: G-10061 or G-11346

821. _RXN_19338
   2 [corrinoid adenosyltranferase]-cob(II)inamide + FADH2 ⇌ 2 [corrinoid adenosyltranferase]-cob(I)inamide + FAD + 2 H+  (cytosol)
   Genes: G-10061 or G-11346

822. _RXN_19343
   2 ATP + 2 [corrinoid adenosyltranferase]-cob(I)inamide → 2 5'-deoxy-5'-adenosylcobinamide + 2 a + 2 Inorganic triphosphate  (cytosol)
   Genes: G-10061 or G-11346

823. _RXN_13179
   O-Phospho-4-hydroxy-L-threonine + NAD+ ⇌ 1-Amino-3-(phosphohydroxy)propan-2-one + CO2 + NADH  (cytosol)
   Genes: EG10691

824. _41186_RXN
   H+ + L-2,4-Diaminobutanoate → 1,3-DIAMINOPROPANE + CO2  (cytosol)
   Genes: G-11912 or G-9 or G-12135 or G-58272

825. _RXN_11565
   L-Aspartate 4-semialdehyde + 1,3-DIAMINOPROPANE + NADPH + H+ → (2S)-2-ammonio-4-[(3-ammoniopropyl)ammonio]butanoate + NADP+ + H2O  (cytosol)
   Genes: G-12133 or G-55123

826. _RXN_9380
   H+ + (2S)-2-ammonio-4-[(3-ammoniopropyl)ammonio]butanoate → 1,7-diamino-4-azaheptane + CO2  (cytosol)
   Genes: G-10629 or G-12134 or G-12136

827. _RXN_13202
   Ammonia + 2 ATP + Bicarbonate → 2 ADP + Carbamoyl phosphate + 2 H+ + Phosphate  (cytosol)
   Genes: HS00415

828. _RXN1G_4355
   ATP + 3'-phosphoadenosine 5'-{3-[(3R)-3-hydroxy-2,2-dimethyl-4-oxo-4-{[3-({2-[(hexacosanoyl)sulfanyl]ethyl}amino)-3-oxopropyl]amino}butyl] dihydrogen diphosphate} + Bicarbonate ⇌ 2-carboxyhexacosanoyl-CoA + ADP + Phosphate + H+  (cytosol)
   Genes: G185E-8095 or G185E-7554

829. _PROPIONYL_COA_CARBOXY_RXN
   ATP + Propanoyl-CoA + Bicarbonate → H+ + (S)-Methylmalonyl-CoA + Phosphate + ADP  (cytosol)
   Genes: G-6602 or G-6601 or G-10361 or G-10360 or G-10369 or G-10368 or G-10367 or G-10474 or G-10475 or G-10476 or G-12553 or G-15070 or G-15071 or HS03736 or HS10893

830. _BIOTIN_CARBOXYL_RXN
   a [biotin carboxyl-carrier-protein dimer]-N6-biotinyl-L-lysine + Bicarbonate + ATP → Phosphate + a [carboxyl-carrier protein dimer]-N6-carboxybiotinyl-L-lysine + ADP + H+  (cytosol)
   Genes: HS05598 or HS01211 or G-10369 or G-10368 or G-10367 or G-15076 or G-10474 or G-10475 or G-10476 or AT5G35360 or EG10276

831. _RXN0_5224
   Bicarbonate + H+ ⇌ CO2 + H2O  (cytosol)
   Genes: G-11111 or AT3G01500 or G-43870 or G-43871 or HS05785 or TX72_RS11470 or TX72_RS09430 or TX72_RS01030 or TX72_RS11455 or TX72_RS11460 or TX72_RS11590 or TX72_RS11465 or TX72_RS01040 or TX72_RS01035 or TX72_RS07640 or TX72_RS11390 or TX72_RS10380 or TX72_RS11185 or TX72_RS08620 or TX72_RS08625 or TX72_RS08615 or EG10176 or EG12319

832. _RXN_10622
   Cyclic de-hypoxanthine futalosine ⇌ 1,4-dihydroxy-6-naphthoate + entidad molecular  (cytosol)
   Genes: G-11333 or G-17742

833. _RXN_10623
   H+ + All-trans-Octaprenyl diphosphate + 1,4-dihydroxy-6-naphthoate → 2-Demethylmenaquinol 8 + Diphosphate + CO2  (cytosol)

834. _RXN1G_72
   a cis-delta5-3-oxo-C24:1-[acp] + NADPH + H+ ⇌ a cis-delta5-3-hydroxyC24:1-[acp] + NADP+  (cytosol)
   Genes: G185E-5667

835. _RXN1G_27
   a cis-delta5-3-hydroxyC24:1-[acp] ⇌ a trans-delta2-cis-delta5-C24:2-[acp] + H2O  (cytosol)
   Genes: G185E-4778 or G185E-4777

836. _RXN1G_171
   a trans-delta2-cis-delta5-C24:2-[acp] + NADH + H+ ⇌ a cis-delta5-C24:1-[acp] + NAD+  (cytosol)
   Genes: G185E-5668

837. _RXN1G_488
   a trans-docos-2-enoyl-[acp] + NADH + H+ ⇌ Behenoyl-ACPs + NAD+  (cytosol)
   Genes: G185E-6762

838. _RXN1G_499
   Behenoyl-ACPs + Malonyl-CoA + H+ ⇌ 3-oxo-lignoceroyl-ACPs + CO2 + CoA  (cytosol)
   Genes: G185E-6762

839. _RXN1G_508
   3-oxo-lignoceroyl-ACPs + NADPH + H+ ⇌ R-3-hydroxylignoceroyl-ACPs + NADP+  (cytosol)
   Genes: G185E-6762

840. _RXN1G_517
   R-3-hydroxylignoceroyl-ACPs ⇌ a trans-tetracos-2-enoyl-[acp] + H2O  (cytosol)
   Genes: G185E-6762

841. _RXN1G_526
   a trans-tetracos-2-enoyl-[acp] + NADH + H+ ⇌ Lignoceroyl-ACPs + NAD+  (cytosol)
   Genes: G185E-6762

842. _RXN_16380
   Octadecanoate (n-C18:0) + CoA + ATP ⇌ Stearoyl-CoA (n-C18:0CoA) + AMP + Diphosphate  (cytosol)

843. _BM_FAME
   1.5e-06 Octadecanoate (n-C18:0) → FAME  (cytosol)

844. _LIPIDXSYNTHESIS_RXN
   H2O + UDP-2,3-bis(3-hydroxytetradecanoyl)glucosamine → 2 H+ + 2,3-Bis(3-hydroxytetradecanoyl)-beta-D-glucosaminyl 1-phosphate + UMP  (cytosol)
   Genes: G-55034 or G-55035 or EG12666

845. _LIPIDADISACCHARIDESYNTH_RXN
   2,3-Bis(3-hydroxytetradecanoyl)-beta-D-glucosaminyl 1-phosphate + UDP-2,3-bis(3-hydroxytetradecanoyl)glucosamine ⇌ H+ + Lipid A Disaccharide + UDP  (cytosol)
   Genes: EG10546

846. _TETRAACYLDISACC4KIN_RXN
   Lipid A Disaccharide + ATP ⇌ H+ + 2,3,2'3'-Tetrakis(beta-hydroxymyristoyl)-D-glucosaminyl-1,6-beta-D-glucosamine 1,4'-bisphosphate + ADP  (cytosol)
   Genes: EG11409

847. _UDPACYLGLCNACDEACETYL_RXN
   UDP-3-O-(3-hydroxytetradecanoyl)-N-acetylglucosamine + H2O → UDP-3-O-[(3R)-3-hydroxytetradecanoyl]-alpha-D-glucosamine + Acetate  (cytosol)
   Genes: EG10265

848. _SAMDECARB_RXN
   (S)-S-adenosyl-L-methionine + H+ → CO2 + S-Adenosylmethioninamine  (cytosol)
   Genes: G-8991 or HS04667 or YOL052C or EG10962

849. _R321_RXN
   Precorrin 3 A + O2 + NADH + H+ ⇌ Precorrin 3B + H2O + NAD+  (cytosol)
   Genes: G-510 or G-11340

850. _RXN1G_3667
   a trans-delta20-39-oxo-40-methyl-C60:1-[acp] ⇌ a trans-keto-C61-meroacyl-[acp]  (cytosol)
   Genes: G185E-4635

851. _12153_RXN
   4-Hydroxyphenylacetaldehyde + NAD+ + H2O → 2 H+ + NADH + 4 Hydroxyphenylacetic acid  (cytosol)
   Genes: G-17925

852. _RXN_8505
   4 Hydroxyphenylacetic acid + O2 + FADH2 → H+ + 3-4-Dihydroxyphenylacetate + H2O + FAD  (cytosol)
   Genes: G-2001

853. _RXN0_6710
   5-phosphonato-alpha-D-ribose cyclic-1,2-phosphate + H2O → H+ + 1,5-di-O-phosphonato-alpha-D-ribofuranose  (cytosol)
   Genes: G-44622 or EG10725